Terpenoid backbone biosynthesis in an organism or community that the file does not name
Subsystem of acIII-FNE-F8_SEED_model (celawson87/reverseEcology), a genome-scale metabolic model of an organism or community that the file does not name. It holds 11 reactions and 7 genes.
The model file names no subsystems; reactions are grouped by the subsystem or pathway that their identifiers have in BiGG, VMH, KEGG or MetaCyc, so a group may be only a fragment of its pathway.

1. ATP: 4-(Cytidine 5'-diphospho)-2-C-methyl-D-erythritol, EC 2.7.1.148
   4--cytidine5-diphospho-2-C-methyl-D-erythritol + ATP <=> 2-phospho-4--cytidine5-diphospho-2-C-methyl-D-erythritol + ADP  (cytosol_0)
   Genes: acIII-FNE-F8_CDS_4618

2. 2-Phospho-4-(cytidine 5'-diphospho)-2-C-methyl-D-erythritol, EC 4.6.1.12
   2-phospho-4--cytidine5-diphospho-2-C-methyl-D-erythritol <=> 2-C-methyl-D-erythritol2-4-cyclodiphosphate + CMP  (cytosol_0)
   Genes: acIII-FNE-F8_CDS_212

3. isopentenyl-diphosphate:NAD(P)+ oxidoreductase, EC 1.17.1.2
   H+ + 1-Hydroxy-2-methyl-2-butenyl 4-diphosphate + NADPH => Isopentenyldiphosphate + NADP + H2O  (cytosol_0)
   Genes: acIII-FNE-F8_CDS_3562

4. trans,trans-Farnesyl-diphosphate:isopentenyl-diphosphate, EC 2.5.1.29
   Isopentenyldiphosphate + Farnesyldiphosphate => Geranylgeranyl diphosphate + PPi  (cytosol_0)
   Genes: acIII-FNE-F8_CDS_3341 or acIII-FNE-F8_CDS_3001

5. Isopentenyl-diphosphate delta3-delta2-isomerase, EC 5.3.3.2
   Isopentenyldiphosphate <=> DMAPP  (cytosol_0)
   Genes: acIII-FNE-F8_CDS_3002

6. Dimethylallyl-diphosphate:isopentenyl-diphosphate, EC 2.5.1.1
   Isopentenyldiphosphate + DMAPP => PPi + Geranyldiphosphate  (cytosol_0)
   Genes: unknown genes and acIII-FNE-F8_CDS_3001 and unknown gene

7. Geranyl-diphosphate:isopentenyl-diphosphate geranyltrans-transferase, EC 2.5.1.1
   Isopentenyldiphosphate + Geranyldiphosphate => PPi + Farnesyldiphosphate  (cytosol_0)
   Genes: acIII-FNE-F8_CDS_3341 or unknown genes and acIII-FNE-F8_CDS_3001 and unknown gene)

8. dimethyallyl diphosphate:NADP+ oxidoreductase, EC 1.17.1.2
   H+ + 1-Hydroxy-2-methyl-2-butenyl 4-diphosphate + NADPH => NADP + H2O + DMAPP  (cytosol_0)
   Genes: acIII-FNE-F8_CDS_3562

9. 1-Deoxy-D-xylulose-5-phosphate isomeroreductase, EC 1.1.1.267
   NADP + 2-C-methyl-D-erythritol4-phosphate <=> H+ + 1-deoxy-D-xylulose5-phosphate + NADPH  (cytosol_0)
   Genes: acIII-FNE-F8_CDS_3969

10. 1-hydroxy-2-methyl-2-(E)-butenyl 4-diphosphate reductase (ipdp), EC 1.17.1.2
   H+ + NADH + 1-Hydroxy-2-methyl-2-butenyl 4-diphosphate => Isopentenyldiphosphate + H2O + NAD  (cytosol_0)
   Genes: acIII-FNE-F8_CDS_3562

11. 1-hydroxy-2-methyl-2-(E)-butenyl 4-diphosphate reductase (dmpp), EC 1.17.1.2
   H+ + NADH + 1-Hydroxy-2-methyl-2-butenyl 4-diphosphate => H2O + NAD + DMAPP  (cytosol_0)
   Genes: acIII-FNE-F8_CDS_3562